Nucleotide excision repair - Brucella abortus 63 75
KEGG pathway babt03420
Organism: Brucella abortus 63 75 (Prokaryotes > Bacteria > Alphaproteobacteria > Brucella)
Derived from the reference map by orthology, which does not show that the pathway is active here.
Class: Genetic Information Processing > Replication and repair

Nucleotide excision repair (NER) is a mechanism to recognize and repair bulky DNA damage caused by compounds, environmental carcinogens, and exposure to UV-light. In humans hereditary defects in the NER pathway are linked to at least three diseases: xeroderma pigmentosum (XP), Cockayne syndrome (CS), and trichothiodystrophy (TTD). The repair of damaged DNA involves at least 30 polypeptides within two different sub-pathways of NER known as transcription-coupled repair (TCR-NER) and global genome repair (GGR-NER). TCR refers to the expedited repair of lesions located in the actively transcribed strand of genes by RNA polymerase II (RNAP II). In GGR-NER the first step of damage recognition involves XPC-hHR23B complex together with XPE complex (in prokaryotes, uvrAB complex). The following steps of GGR-NER and TCR-NER are similar.

## Genes
  ligA (DK49_1162): DNA ligase, NAD-dependent [K01972; EC 6.5.1.2]
  polA (DK49_1989): DNA polymerase I [K02335; EC 2.7.7.7]
  DK49_1155: hypothetical protein [K03657; EC 5.6.2.4]
  uvrA (DK49_870): excinuclease ABC subunit A [K03701]
  uvrB (DK49_1246): excinuclease ABC subunit B [K03702]
  uvrC (DK49_478): excinuclease ABC subunit C [K03703]
  mfd (DK49_2608): transcription-repair coupling factor [K03723; EC 5.6.2.4]
